Path2Models BMID000000140251: Glyoxylate and dicarboxylate metabolism
Organism: Desulfovibrio vulgaris subsp. vulgaris (strain DP4)
25 reactions and 47 genes.
The model assigns no subsystems; reactions are grouped by the KEGG pathway of their KEGG reaction, so a group may be only a fragment of its pathway. Arrows are two-way because the pipeline did not curate directions.

reaction | equation | compartment | EC | gene rule | PMID
MNXR30609_i: isocitrate hydro-lyase (cis-aconitate-forming) | H2O + cis-aconitate(3-) ⇌ isocitrate(3-) | intracellular | 4.2.1.3 | Dvul_1930 | -
MNXR443_i: citrate hydro-lyase (cis-aconitate-forming) | H2O + cis-aconitate(3-) ⇌ citrate | intracellular | 4.2.1.3, 4.2.1.4 | Dvul_1930 or MetaCyc_GHS0_1988_MONOMER | -
MNXR1298_i: acetyl-CoA:oxaloacetate C-acetyltransferase (thioester-hydrolysing) | H2O + acetyl-CoA(4-) + oxaloacetate ⇌ H(+) + CoA + citrate | intracellular | 2.3.3.1, 2.3.3.3, 4.1.3.7 | - | -
MNXR32767_i: L-Glutamate:ammonia ligase (ADP-forming) | H(+) + L-glutamine zwitterion + ADP + phosphate ⇌ NH4(+) + ATP + L-glutamate | intracellular | 6.3.1.2 | Dvul_0009 or Dvul_1805 or MetaCyc_GHS0_1862_MONOMER or MetaCyc_GHS0_9_MONOMER | -
MNXR33777_i: Glycine:2-oxoglutarate aminotransferase | 2-oxoglutarate + glycine ⇌ glyoxylate + L-glutamate | intracellular | 2.6.1.4, 2.6.1.44 | Dvul_0262 | -
MNXR35431_i: L-glutamate:ferredoxin oxidoreductase (transaminating) | 2 H(+) + 2 reduced ferredoxin + 2-oxoglutarate + L-glutamine zwitterion ⇌ 2 oxidized ferredoxin + 2 L-glutamate | intracellular | 1.4.7.1 | MetaCyc_GHS0_104_MONOMER or MetaCyc_GHS0_1383_MONOMER or MetaCyc_GHS0_1569_MONOMER or MetaCyc_GHS0_2353_MONOMER | -
MNXR5465_i: L-Serine:glyoxylate aminotransferase | L-serine + glyoxylate ⇌ glycine + 3-hydroxypyruvate | intracellular | 2.6.1.45 | Dvul_0262 or Dvul_1854 or MetaCyc_GHS0_2513_MONOMER | -
MNXR2619_i: 5,10-Methylenetetrahydrofolate:glycine hydroxymethyltransferase | (6R)-5,10-methylenetetrahydrofolate + H2O + glycine ⇌ L-serine + (6S)-5,6,7,8-tetrahydrofolate | intracellular | 2.1.2.1 | Dvul_1854 or Dvul_1403 or MetaCyc_GHS0_1911_MONOMER | -
MNXR2317_i: 10-Formyltetrahydrofolate amidohydrolase | H2O + 10-formyltetrahydrofolate(2-) ⇌ H(+) + formate + (6S)-5,6,7,8-tetrahydrofolate | intracellular | 3.5.1.10 | Dvul_1591 or MetaCyc_GHS0_1643_MONOMER | -
MNXR2273_i: Formamide amidohydrolase | formamide + H2O ⇌ NH4(+) + formate | intracellular | 3.5.1.49 | Dvul_1889 or MetaCyc_GHS0_1946_MONOMER | -
MNXR2200_i: Formate:NAD+ oxidoreductase | formate + NAD(+) ⇌ NADH(2-) + CO(2) | intracellular | 1.2.1.2 | Dvul_0501 or Dvul_0502 or Dvul_0761 or Dvul_0762 or Dvul_2365 or Dvul_1383 or MetaCyc_GHS0_520_MONOMER or MetaCyc_GHS0_788_MONOMER or MetaCyc_GHS0_2430_MONOMER or MetaCyc_GHS0_2440_MONOMER or MetaCyc_GHS0_2431_MONOMER | -
MNXR2758_i: glycine synthase | glycine + (6S)-5,6,7,8-tetrahydrofolate + NAD(+) ⇌ NADH(2-) + CO(2) + NH4(+) + (6R)-5,10-methylenetetrahydrofolate | intracellular | 1.4.4.2, 1.8.1.4, 2.1.2.10 | Dvul_1650 or Dvul_1403 or MetaCyc_GHS0_1448_MONOMER | -
MNXR59452_i: Formate:ferricytochrome-b1 oxidoreductase | H(+) + CO(2) + ferrocytochrome b1 ⇌ formate + ferricytochrome b1 | intracellular | 1.2.2.1 | MetaCyc_GHS0_520_MONOMER or MetaCyc_GHS0_788_MONOMER or MetaCyc_GHS0_2430_MONOMER or MetaCyc_GHS0_2440_MONOMER | -
MNXR2769_i: D-Glycerate:NAD+ 2-oxidoreductase | H(+) + NADH(2-) + 3-hydroxypyruvate ⇌ D-glycerate + NAD(+) | intracellular | 1.1.1.26, 1.1.1.29, 1.1.1.79, 1.1.1.81 | Dvul_1662 or Dvul_2205 | -
MNXR3016_i: D-Glycerate:NADP+ 2-oxidoreductase | H(+) + 3-hydroxypyruvate + NADPH ⇌ D-glycerate + NADP(+) | intracellular | 1.1.1.79, 1.1.1.81, 1.1.1.92 | Dvul_2205 or Dvul_1662 or MetaCyc_GHS0_2268_MONOMER | -
MNXR2760_i: glycolate:NADP+ oxidoreductase | H(+) + NADPH + glyoxylate ⇌ glycolate + NADP(+) | intracellular | 1.1.1.26, 1.1.1.79 | Dvul_0345 or Dvul_0346 or Dvul_1375 or Dvul_1662 | -
MNXR2764_i: Glycolate:oxygen 2-oxidoreductase | hydrogen peroxide + glyoxylate ⇌ glycolate + dioxygen | intracellular | 1.1.3.-, 1.1.3.15 | Dvul_0345 or Dvul_0346 or Dvul_1375 or Dvul_1662 | -
MNXR4193_i: 2-Phosphoglycolate phosphohydrolase | H2O + 2-phosphonatoglycolate(3-) ⇌ glycolate + phosphate | intracellular | 3.1.3.18 | Dvul_1710 or Dvul_2834 or MetaCyc_GHS0_2913_MONOMER | -
MNXR2759_i: Glycolate:NAD+ oxidoreductase | H(+) + NADH(2-) + glyoxylate ⇌ glycolate + NAD(+) | intracellular | 1.1.1.26, 1.1.1.29, 1.1.1.79 | Dvul_1662 or Dvul_0345 or Dvul_0346 or Dvul_1375 | -
MNXR56637_i: glycolate:acceptor 2-oxidoreductase | AH2 + glyoxylate ⇌ glycolate + an oxidized electron acceptor | intracellular | 1.1.99.14 | Dvul_0345 or Dvul_0346 or Dvul_1375 or Dvul_1662 | -
MNXR3464_i: (S)-malate:NAD+ oxidoreductase | H(+) + NADH(2-) + oxaloacetate ⇌ NAD(+) + (S)-malate | intracellular | 1.1.1.299, 1.1.1.37, 1.1.1.38 | MetaCyc_GHS0_2418_MONOMER | -
MNXR3388_i: acetyl-CoA:glyoxylate C-acetyltransferase (thioester-hydrolysing, carboxymethyl-forming) | H2O + acetyl-CoA(4-) + glyoxylate ⇌ H(+) + CoA + (S)-malate | intracellular | 2.3.3.9, 4.1.3.2 | Dvul_2263 or MetaCyc_GHS0_2326_MONOMER | -
MNXR9750_i: (S)-Malate:CoA ligase (ADP-forming) | CoA + ATP + (S)-malate ⇌ (S)-malyl-CoA + ADP + phosphate | intracellular | 6.2.1.9 | MetaCyc_GHS0_1135_MONOMER | -
MNXR7109_i: (3S)-3-carboxy-3-hydroxypropanoyl-CoA glyoxylate-lyase (acetyl-CoA-forming) | acetyl-CoA(4-) + glyoxylate ⇌ (S)-malyl-CoA | intracellular | 4.1.3.24 | - | -
MNXR1045_i: hydrogen-peroxide:hydrogen-peroxide oxidoreductase | 2 H2O + dioxygen ⇌ 2 hydrogen peroxide | intracellular | 1.11.1.21, 1.11.1.6 | Dvul_3018 or MetaCyc_GHS0_3104_MONOMER | -